Pre-synaptic neuron GSMM (SchroederLabWSU/ecMMU1868-TPS): Transport, golgi apparatus
Organism: Mus musculus
188 reactions and 13 genes.

- Adenosine Diphosphate [Golgi] + Adenosine Triphosphate [cytoplasm] -> Adenosine Diphosphate [cytoplasm] + Adenosine Triphosphate [Golgi]. ADP/ATP Transporter, Golgi, no gene assigned.
- Carbon Dioxide [cytoplasm] -> Carbon Dioxide [Golgi]. CO2 Golgi transport, no gene assigned.
- Carbon Dioxide [Golgi] -> Carbon Dioxide [cytoplasm]. CO2 Golgi transport (reversible), no gene assigned.
- Coenzyme A [cytoplasm] -> Coenzyme A [Golgi]. CoA transport in Golgi via diffusion, no gene assigned.
- Coenzyme A [Golgi] -> Coenzyme A [cytoplasm]. CoA transport in Golgi via diffusion (reversible), no gene assigned.
- Diglyceride [Golgi] -> Diglyceride [cytoplasm]. Diacylglycerol Golgi Export, no gene assigned.
- Dihydroceramide [cytoplasm] -> Dihydroceramide [Golgi]. Dihydroceramide Transport, Golgi Apparatus, no gene assigned.
- N-Acetylneuraminosyl-D-Galactosyl-N-Acetyl-D-Galactosaminyl-(N-Acetylneuraminosyl)-D-Galactosyl-D-Glucosylceramide Dianion [Golgi] -> N-Acetylneuraminosyl-D-Galactosyl-N-Acetyl-D-Galactosaminyl-(N-Acetylneuraminosyl)-D-Galactosyl-D-Glucosylceramide Dianion [cytoplasm]. Transport of Gd1A, no gene assigned.
- Water [cytoplasm] -> Water [Golgi]. H2O transport, Golgi apparatus, no gene assigned.
- Water [Golgi] -> Water [cytoplasm]. H2O transport, Golgi apparatus (reversible), no gene assigned.
- Disialyl-T Antigen [Golgi] -> Disialyl-T Antigen [cytoplasm]. HMR 4955, no gene assigned.
- (Gal)1 (GalNAc)1 (GlcNAc)1 (Ser/Thr)1 [Golgi] -> (Gal)1 (GalNAc)1 (GlcNAc)1 (Ser/Thr)1 [extracellular]. HMR 7182, no gene assigned.
- (GlcNAc)7 (Man)3 (Asn)1 [Golgi] -> (GlcNAc)7 (Man)3 (Asn)1 [extracellular]. HMR 7330, no gene assigned.
- Sialyl-Tn Antigen [Golgi] -> Sialyl-Tn Antigen [cytoplasm]. HMR 7437, no gene assigned.
- Adenosine Monophosphate [Golgi] -> Adenosine Monophosphate [cytoplasm]. HMR 9665, no gene assigned.
- Adenosine Monophosphate [cytoplasm] -> Adenosine Monophosphate [Golgi]. HMR 9665 (reversible), no gene assigned.
- Proton [Golgi] -> Proton [cytoplasm]. Proton transport, Golgi, no gene assigned.
- Proton [cytoplasm] -> Proton [Golgi]. Proton transport, Golgi (reversible), no gene assigned.
- Proton [Golgi] + Sodium [cytoplasm] + 2.40352 prot_Q8BLV3 [cytoplasm] -> Proton [cytoplasm] + Sodium [Golgi]. Sodium proton antiporter (H:NA is 1:1), encoded by Slc9a7.
- Proton [Golgi] + Sodium [cytoplasm] + 1.83172 prot_A2A464 [cytoplasm] -> Proton [cytoplasm] + Sodium [Golgi]. Sodium proton antiporter (H:NA is 1:1), encoded by Slc9a8.
- Proton [cytoplasm] + Sodium [Golgi] + 2.40352 prot_Q8BLV3 [cytoplasm] -> Proton [Golgi] + Sodium [cytoplasm]. Sodium proton antiporter (H:NA is 1:1) (reversible), encoded by Slc9a7.
- Proton [cytoplasm] + Sodium [Golgi] + 1.83172 prot_A2A464 [cytoplasm] -> Proton [Golgi] + Sodium [cytoplasm]. Sodium proton antiporter (H:NA is 1:1) (reversible), encoded by Slc9a8.
- Adenosine 3,5-Bismonophosphate [Golgi] -> Adenosine 3,5-Bismonophosphate [cytoplasm]. Adenosine 3',5'-bisphosphate Golgi transport, no gene assigned.
- Phytoceramide [cytoplasm] -> Phytoceramide [Golgi]. Phytoceramide Transport, Golgi Apparatus, no gene assigned.
- Phytosphingosine [Golgi] -> Phytosphingosine [cytoplasm]. Phytosphingosine Transport, from Golgi to Cytosol (Flippase?), no gene assigned.
- Orthophosphate [Golgi] -> Orthophosphate [cytoplasm]. Phosphate transport, Golgi apparatus, no gene assigned.
- Xyl-L-Ser (Protein) [endoplasmic_reticulum] -> Xyl-L-Ser (Protein) [Golgi]. Xyl-L-Ser (protein) transport from endoplasmic reticulum to Golgi apparatus, no gene assigned.
- Alpha-GalNac-Globoside [cytoplasm] -> Alpha-GalNac-Globoside [Golgi]. Acgagbside hs intracellular transport, no gene assigned.
- Alpha-GalNac-Globoside [Golgi] -> Alpha-GalNac-Globoside [cytoplasm]. Acgagbside hs intracellular transport (reversible), no gene assigned.
- Type Iiia Glycolipid [Golgi] -> Type Iiia Glycolipid [cytoplasm]. Blood group intracellular transport, no gene assigned.
- Type Iiia Glycolipid [cytoplasm] -> Type Iiia Glycolipid [Golgi]. Blood group intracellular transport (reversible), no gene assigned.
- Type Iiiab [Golgi] -> Type Iiiab [cytoplasm]. Blood group intracellular transport, no gene assigned.
- Type Iiiab [cytoplasm] -> Type Iiiab [Golgi]. Blood group intracellular transport (reversible), no gene assigned.
- N-Acetyl-D-Galactosamine [Golgi] -> N-Acetyl-D-Galactosamine [cytoplasm]. N-acetyl-galactosamine intracellular transport, no gene assigned.
- N-Acetyl-D-Galactosamine [cytoplasm] -> N-Acetyl-D-Galactosamine [Golgi]. N-acetyl-galactosamine intracellular transport (reversible), no gene assigned.
- Beta-GalNac-Globoside [cytoplasm] -> Beta-GalNac-Globoside [Golgi]. Acgbgbside hs intracellular transport, no gene assigned.
- Beta-GalNac-Globoside [Golgi] -> Beta-GalNac-Globoside [cytoplasm]. Acgbgbside hs intracellular transport (reversible), no gene assigned.
- Sialyl-(1,3)-Sialyl-(2,6)-Galactosylgloboside [cytoplasm] -> Sialyl-(1,3)-Sialyl-(2,6)-Galactosylgloboside [Golgi]. Acn13acngalgbside hs intracellular transport, no gene assigned.
- Sialyl-(1,3)-Sialyl-(2,6)-Galactosylgloboside [Golgi] -> Sialyl-(1,3)-Sialyl-(2,6)-Galactosylgloboside [cytoplasm]. Acn13acngalgbside hs intracellular transport (reversible), no gene assigned.
- Salyl-(2,3)-Sialyl-(2,6)-Galactosylgloboside [cytoplasm] -> Salyl-(2,3)-Sialyl-(2,6)-Galactosylgloboside [Golgi]. Acn23acngalgbside intracellular transport, no gene assigned.
- Salyl-(2,3)-Sialyl-(2,6)-Galactosylgloboside [Golgi] -> Salyl-(2,3)-Sialyl-(2,6)-Galactosylgloboside [cytoplasm]. Acn23acngalgbside intracellular transport (reversible), no gene assigned.
- 3',8'-LD1 [Golgi] -> 3',8'-LD1 [cytoplasm]. Blood group intracellular transport, no gene assigned.
- 3',8'-LD1 [cytoplasm] -> 3',8'-LD1 [Golgi]. Blood group intracellular transport (reversible), no gene assigned.
- Disialyl-Galactosylgloboside [cytoplasm] -> Disialyl-Galactosylgloboside [Golgi]. Acnacngalgbside hs intracellular transport, no gene assigned.
- Disialyl-Galactosylgloboside [Golgi] -> Disialyl-Galactosylgloboside [cytoplasm]. Acnacngalgbside hs intracellular transport (reversible), no gene assigned.
- Vi3Neuac-Nlc6Cer [Golgi] -> Vi3Neuac-Nlc6Cer [cytoplasm]. Blood group intracellular transport, no gene assigned.
- Vi3Neuac-Nlc6Cer [cytoplasm] -> Vi3Neuac-Nlc6Cer [Golgi]. Blood group intracellular transport (reversible), no gene assigned.
- Acetate [cytoplasm] -> Acetate [Golgi]. Acetate transport, Golgi apparatus, no gene assigned.
- Acetate [Golgi] -> Acetate [cytoplasm]. Acetate transport, Golgi apparatus (reversible), no gene assigned.
- N-Acylsphingosine [cytoplasm] + 5.77136 prot_Q9EQG9 [cytoplasm] -> N-Acylsphingosine [Golgi]. Ceramide transport protein, encoded by Cert1.
- N-Acylsphingosine [Golgi] + 5.77136 prot_Q9EQG9 [cytoplasm] -> N-Acylsphingosine [cytoplasm]. Ceramide transport protein (reversible), encoded by Cert1.
- D-Glucosyl-N-Acylsphingosine [cytoplasm] + 2.12877 prot_Q9EQG9 [cytoplasm] -> D-Glucosyl-N-Acylsphingosine [Golgi]. Ceramide transport protein, encoded by Cert1.
- D-Glucosyl-N-Acylsphingosine [Golgi] + 2.12877 prot_Q9EQG9 [cytoplasm] -> D-Glucosyl-N-Acylsphingosine [cytoplasm]. Ceramide transport protein (reversible), encoded by Cert1.
- Choline Phosphate [cytoplasm] -> Choline Phosphate [Golgi]. Choline phosphate intracellular transport, no gene assigned.
- Choline Phosphate [Golgi] -> Choline Phosphate [cytoplasm]. Choline phosphate intracellular transport (reversible), no gene assigned.
- Choline [Golgi] -> Choline [cytoplasm]. Choline intracellular transport, no gene assigned.
- Choline [cytoplasm] -> Choline [Golgi]. Choline intracellular transport (reversible), no gene assigned.
- Adenosine Triphosphate [cytoplasm] + Cholesterol [Golgi] + Water [cytoplasm] + 136.45 prot_Q8BPY1 [cytoplasm] -> Adenosine Diphosphate [cytoplasm] + Cholesterol [cytoplasm] + Proton [cytoplasm] + Orthophosphate [cytoplasm]. Cholesterol efflux (ATP depedent), golgi, encoded by Abca1.
- Cholesterol [cytoplasm] + 301.932 prot_A0A087WNQ4 [cytoplasm] -> Cholesterol [Golgi]. HMR 1916, encoded by Hdlbp.
- Cholesterol [Golgi] + 301.932 prot_A0A087WNQ4 [cytoplasm] -> Cholesterol [cytoplasm]. HMR 1916 (reversible), encoded by Hdlbp.
- Cholesterol [cytoplasm] + 5.04721 prot_O35604 [cytoplasm] -> Cholesterol [Golgi]. HMR 1916, encoded by Npc1.
- Cholesterol [Golgi] + 5.04721 prot_O35604 [cytoplasm] -> Cholesterol [cytoplasm]. HMR 1916 (reversible), encoded by Npc1.
- Cytidine 5'-Monophosphate [Golgi] + Cytidine-5'-Monophosphate-N-Acetyl-Beta-Neuraminate [cytoplasm] + 3.78182 prot_Q61420 [cytoplasm] -> Cytidine 5'-Monophosphate [cytoplasm] + Cytidine-5'-Monophosphate-N-Acetyl-Beta-Neuraminate [Golgi]. CMP-Sia Golgi transport via CMP antiport, encoded by Slc35a1.
- Cytidine 5'-Monophosphate [cytoplasm] + Cytidine-5'-Monophosphate-N-Acetyl-Beta-Neuraminate [Golgi] + 3.78182 prot_Q61420 [cytoplasm] -> Cytidine 5'-Monophosphate [Golgi] + Cytidine-5'-Monophosphate-N-Acetyl-Beta-Neuraminate [cytoplasm]. CMP-Sia Golgi transport via CMP antiport (reversible), encoded by Slc35a1.
- Digalactosylceramidesulfate [cytoplasm] -> Digalactosylceramidesulfate [Golgi]. Digalsgalside hs intracellular transport, no gene assigned.
- Digalactosylceramidesulfate [Golgi] -> Digalactosylceramidesulfate [cytoplasm]. Digalsgalside hs intracellular transport (reversible), no gene assigned.
- Digalactosylceramide [cytoplasm] -> Digalactosylceramide [Golgi]. Digalside hs intracellular transport, no gene assigned.
- Digalactosylceramide [Golgi] -> Digalactosylceramide [cytoplasm]. Digalside hs intracellular transport (reversible), no gene assigned.
- F1Alpha [Golgi] -> F1Alpha [lysosome]. F1alpha transport (from golgi to lysosome), no gene assigned.
- F1Alpha [lysosome] -> F1Alpha [Golgi]. F1alpha transport (from golgi to lysosome) (reversible), no gene assigned.
- Iii3Fuc-Nlc6Cer [Golgi] -> Iii3Fuc-Nlc6Cer [cytoplasm]. Blood group intracellular transport, no gene assigned.
- Iii3Fuc-Nlc6Cer [cytoplasm] -> Iii3Fuc-Nlc6Cer [Golgi]. Blood group intracellular transport (reversible), no gene assigned.
- Lea Glycolipid [Golgi] -> Lea Glycolipid [cytoplasm]. Blood group intracellular transport, no gene assigned.
- Lea Glycolipid [cytoplasm] -> Lea Glycolipid [Golgi]. Blood group intracellular transport (reversible), no gene assigned.
- (Gal)2 (GalNac)1 (Glc)1 (GlcNac)1 (LFuc)2 (Cer)1 [Golgi] -> (Gal)2 (GalNac)1 (Glc)1 (GlcNac)1 (LFuc)2 (Cer)1 [cytoplasm]. Blood group intracellular transport, no gene assigned.
- (Gal)2 (GalNac)1 (Glc)1 (GlcNac)1 (LFuc)2 (Cer)1 [cytoplasm] -> (Gal)2 (GalNac)1 (Glc)1 (GlcNac)1 (LFuc)2 (Cer)1 [Golgi]. Blood group intracellular transport (reversible), no gene assigned.
- Iv3-A-Neuac,Iii3-A-Fuc-Nlc4Cer [Golgi] -> Iv3-A-Neuac,Iii3-A-Fuc-Nlc4Cer [cytoplasm]. Blood group intracellular transport, no gene assigned.
- Iv3-A-Neuac,Iii3-A-Fuc-Nlc4Cer [cytoplasm] -> Iv3-A-Neuac,Iii3-A-Fuc-Nlc4Cer [Golgi]. Blood group intracellular transport (reversible), no gene assigned.
- Iv3-A-Neu5Ac,Iii4-A-Fuc-Lc4Cer [Golgi] -> Iv3-A-Neu5Ac,Iii4-A-Fuc-Lc4Cer [cytoplasm]. Blood group intracellular transport, no gene assigned.
- Iv3-A-Neu5Ac,Iii4-A-Fuc-Lc4Cer [cytoplasm] -> Iv3-A-Neu5Ac,Iii4-A-Fuc-Lc4Cer [Golgi]. Blood group intracellular transport (reversible), no gene assigned.
- Ley Glycolipid [Golgi] -> Ley Glycolipid [cytoplasm]. Blood group intracellular transport, no gene assigned.
- Ley Glycolipid [cytoplasm] -> Ley Glycolipid [Golgi]. Blood group intracellular transport (reversible), no gene assigned.
- V3Fuc,Iii3Fuc-Nlc6Cer [Golgi] -> V3Fuc,Iii3Fuc-Nlc6Cer [cytoplasm]. Blood group intracellular transport, no gene assigned.
- V3Fuc,Iii3Fuc-Nlc6Cer [cytoplasm] -> V3Fuc,Iii3Fuc-Nlc6Cer [Golgi]. Blood group intracellular transport (reversible), no gene assigned.
- (Gal)4 (Glc)1 (GlcNac)3 (LFuc)3 (Cer)1 [Golgi] -> (Gal)4 (Glc)1 (GlcNac)3 (LFuc)3 (Cer)1 [cytoplasm]. Blood group intracellular transport, no gene assigned.
- (Gal)4 (Glc)1 (GlcNac)3 (LFuc)3 (Cer)1 [cytoplasm] -> (Gal)4 (Glc)1 (GlcNac)3 (LFuc)3 (Cer)1 [Golgi]. Blood group intracellular transport (reversible), no gene assigned.
- (Gal)3 (Glc)1 (GlcNac)2 (LFuc)3 (Cer)1 [Golgi] -> (Gal)3 (Glc)1 (GlcNac)2 (LFuc)3 (Cer)1 [cytoplasm]. Blood group intracellular transport, no gene assigned.
- (Gal)3 (Glc)1 (GlcNac)2 (LFuc)3 (Cer)1 [cytoplasm] -> (Gal)3 (Glc)1 (GlcNac)2 (LFuc)3 (Cer)1 [Golgi]. Blood group intracellular transport (reversible), no gene assigned.
- Leb Glycolipid [Golgi] -> Leb Glycolipid [cytoplasm]. Blood group intracellular transport, no gene assigned.
- Leb Glycolipid [cytoplasm] -> Leb Glycolipid [Golgi]. Blood group intracellular transport (reversible), no gene assigned.
- Lacto-N-Fucopentaosyl Iii Ceramide [Golgi] -> Lacto-N-Fucopentaosyl Iii Ceramide [cytoplasm]. Blood group intracellular transport, no gene assigned.
- Lacto-N-Fucopentaosyl Iii Ceramide [cytoplasm] -> Lacto-N-Fucopentaosyl Iii Ceramide [Golgi]. Blood group intracellular transport (reversible), no gene assigned.
- (Gal)3 (Glc)1 (GlcNac)1 (LFuc)2 (Cer)1 [Golgi] -> (Gal)3 (Glc)1 (GlcNac)1 (LFuc)2 (Cer)1 [cytoplasm]. Blood group intracellular transport, no gene assigned.
- (Gal)3 (Glc)1 (GlcNac)1 (LFuc)2 (Cer)1 [cytoplasm] -> (Gal)3 (Glc)1 (GlcNac)1 (LFuc)2 (Cer)1 [Golgi]. Blood group intracellular transport (reversible), no gene assigned.
- Fucosyl Galactosylgloboside [cytoplasm] -> Fucosyl Galactosylgloboside [Golgi]. Fucgalgbside hs intracellular transport, no gene assigned.
- Fucosyl Galactosylgloboside [Golgi] -> Fucosyl Galactosylgloboside [cytoplasm]. Fucgalgbside hs intracellular transport (reversible), no gene assigned.
- Gal-GlcNac-Gal Globoside [cytoplasm] -> Gal-GlcNac-Gal Globoside [Golgi]. Galacglcgalgbside hs intracellular transport, no gene assigned.
- Gal-GlcNac-Gal Globoside [Golgi] -> Gal-GlcNac-Gal Globoside [cytoplasm]. Galacglcgalgbside hs intracellular transport (reversible), no gene assigned.
- (Gal)3 (Glc)1 (GlcNac)1 (LFuc)1 (Cer)1 [Golgi] -> (Gal)3 (Glc)1 (GlcNac)1 (LFuc)1 (Cer)1 [cytoplasm]. Blood group intracellular transport, no gene assigned.
- (Gal)3 (Glc)1 (GlcNac)1 (LFuc)1 (Cer)1 [cytoplasm] -> (Gal)3 (Glc)1 (GlcNac)1 (LFuc)1 (Cer)1 [Golgi]. Blood group intracellular transport (reversible), no gene assigned.
- (Gal)4 (Glc)1 (GlcNac)2 (LFuc)1 (Cer)1 [Golgi] -> (Gal)4 (Glc)1 (GlcNac)2 (LFuc)1 (Cer)1 [cytoplasm]. Blood group intracellular transport, no gene assigned.
- (Gal)4 (Glc)1 (GlcNac)2 (LFuc)1 (Cer)1 [cytoplasm] -> (Gal)4 (Glc)1 (GlcNac)2 (LFuc)1 (Cer)1 [Golgi]. Blood group intracellular transport (reversible), no gene assigned.
- (Gal)6 (Glc)1 (GlcNac)3 (LFuc)2 (Cer)1 [Golgi] -> (Gal)6 (Glc)1 (GlcNac)3 (LFuc)2 (Cer)1 [cytoplasm]. Blood group intracellular transport, no gene assigned.
- (Gal)6 (Glc)1 (GlcNac)3 (LFuc)2 (Cer)1 [cytoplasm] -> (Gal)6 (Glc)1 (GlcNac)3 (LFuc)2 (Cer)1 [Golgi]. Blood group intracellular transport (reversible), no gene assigned.
- Gal-Gal-Gal-Gal-Gal-Glc-Cer [cytoplasm] -> Gal-Gal-Gal-Gal-Gal-Glc-Cer [Golgi]. Galgalgalthcrm hs intracellular transport, no gene assigned.
- Gal-Gal-Gal-Gal-Gal-Glc-Cer [Golgi] -> Gal-Gal-Gal-Gal-Gal-Glc-Cer [cytoplasm]. Galgalgalthcrm hs intracellular transport (reversible), no gene assigned.
- Galactosyl Glucosyl Ceramide [cytoplasm] -> Galactosyl Glucosyl Ceramide [Golgi]. Galgluside hs intracellular transport, no gene assigned.
- Galactosyl Glucosyl Ceramide [Golgi] -> Galactosyl Glucosyl Ceramide [cytoplasm]. Galgluside hs intracellular transport (reversible), no gene assigned.
- D-Galactosyl-N-Acylsphingosine [cytoplasm] -> D-Galactosyl-N-Acylsphingosine [Golgi]. Galactocerebroside intracellular transport, no gene assigned.
- D-Galactosyl-N-Acylsphingosine [Golgi] -> D-Galactosyl-N-Acylsphingosine [cytoplasm]. Galactocerebroside intracellular transport (reversible), no gene assigned.
- Gd1Beta [cytoplasm] -> Gd1Beta [Golgi]. Gd1b2 hs intracellular transport, no gene assigned.
- Gd1Beta [Golgi] -> Gd1Beta [cytoplasm]. Gd1b2 hs intracellular transport (reversible), no gene assigned.
- Gd1C [cytoplasm] -> Gd1C [Golgi]. Gd1c hs  intracellular transport, no gene assigned.
- Gd1C [Golgi] -> Gd1C [cytoplasm]. Gd1c hs  intracellular transport (reversible), no gene assigned.
- Guanosine-5'-Diphosphate-L-Fucose [cytoplasm] + Guanosine-5'-Monophosphate [Golgi] + 0.337494 prot_Q8BYD4 [cytoplasm] -> Guanosine-5'-Diphosphate-L-Fucose [Golgi] + Guanosine-5'-Monophosphate [cytoplasm]. GDPFuc Golgi transport via CMP antiport, encoded by Slc35c1.
- Guanosine-5'-Diphosphate-L-Fucose [Golgi] + Guanosine-5'-Monophosphate [cytoplasm] + 0.337494 prot_Q8BYD4 [cytoplasm] -> Guanosine-5'-Diphosphate-L-Fucose [cytoplasm] + Guanosine-5'-Monophosphate [Golgi]. GDPFuc Golgi transport via CMP antiport (reversible), encoded by Slc35c1.
- Guanosine-5'-Monophosphate [Golgi] -> Guanosine-5'-Monophosphate [cytoplasm]. GMP transport (Golgi) (reversible), no gene assigned.
- Guanosine-5'-Monophosphate [cytoplasm] -> Guanosine-5'-Monophosphate [Golgi]. GMP transport (Golgi), no gene assigned.
- Guanosine-5'-Diphosphate [cytoplasm] -> Guanosine-5'-Diphosphate [Golgi]. GDP intracellular transport, no gene assigned.
- Guanosine-5'-Diphosphate [Golgi] -> Guanosine-5'-Diphosphate [cytoplasm]. GDP intracellular transport (reversible), no gene assigned.
- D-Glucose [cytoplasm] + 24.9264 prot_Q8BTM5 [cytoplasm] -> D-Glucose [Golgi]. Glucose transport, Golgi apparatus, encoded by Slc2a1.
- D-Glucose [Golgi] + 24.9264 prot_Q8BTM5 [cytoplasm] -> D-Glucose [cytoplasm]. Glucose transport, Golgi apparatus (reversible), encoded by Slc2a1.
- GlcNac-Alpha-1,4-Core 1 [Golgi] -> GlcNac-Alpha-1,4-Core 1 [cytoplasm]. Transport of gncore  1, Golgi Apparatus, no gene assigned.
- GlcNac-Alpha-1,4-Core 1 [cytoplasm] -> GlcNac-Alpha-1,4-Core 1 [Golgi]. Transport of gncore  1, Golgi Apparatus (reversible), no gene assigned.
- GlcNac-Alpha-1,4-Core 2 [Golgi] -> GlcNac-Alpha-1,4-Core 2 [cytoplasm]. Transport of gncore  2, Golgi Apparatus, no gene assigned.
- GlcNac-Alpha-1,4-Core 2 [cytoplasm] -> GlcNac-Alpha-1,4-Core 2 [Golgi]. Transport of gncore  2, Golgi Apparatus (reversible), no gene assigned.
- Gp1C Alpha [cytoplasm] -> Gp1C Alpha [Golgi]. Gp1calpha hs intracellular transport, no gene assigned.
- Gp1C Alpha [Golgi] -> Gp1C Alpha [cytoplasm]. Gp1calpha hs intracellular transport (reversible), no gene assigned.
- Gp1C [cytoplasm] -> Gp1C [Golgi]. Gp1c hs intracellular transport, no gene assigned.
- Gp1C [Golgi] -> Gp1C [cytoplasm]. Gp1c hs intracellular transport (reversible), no gene assigned.
- Gq1Balpha [cytoplasm] -> Gq1Balpha [Golgi]. Gq1balpha hs intracellular transport, no gene assigned.
- Gq1Balpha [Golgi] -> Gq1Balpha [cytoplasm]. Gq1balpha hs intracellular transport (reversible), no gene assigned.
- Gq1B [cytoplasm] -> Gq1B [Golgi]. Gq1b hs intracellular transport, no gene assigned.
- Gq1B [Golgi] -> Gq1B [cytoplasm]. Gq1b hs intracellular transport (reversible), no gene assigned.
- Gt1A [cytoplasm] -> Gt1A [Golgi]. Gt1a hs intracellular transport, no gene assigned.
- Gt1A [Golgi] -> Gt1A [cytoplasm]. Gt1a hs intracellular transport (reversible), no gene assigned.
- Protein-Linked Serine Residue (Glycosaminoglycan Attachment Site) [cytoplasm] -> Protein-Linked Serine Residue (Glycosaminoglycan Attachment Site) [Golgi]. HMR 7431, no gene assigned.
- Protein-Linked Serine Residue (Glycosaminoglycan Attachment Site) [Golgi] -> Protein-Linked Serine Residue (Glycosaminoglycan Attachment Site) [cytoplasm]. HMR 7431 (reversible), no gene assigned.
- Protein-Linked Serine Residue (Glycosaminoglycan Attachment Site) [Golgi] -> Protein-Linked Serine Residue (Glycosaminoglycan Attachment Site) [lysosome]. HMR 7432, no gene assigned.
- Protein-Linked Serine Residue (Glycosaminoglycan Attachment Site) [lysosome] -> Protein-Linked Serine Residue (Glycosaminoglycan Attachment Site) [Golgi]. HMR 7432 (reversible), no gene assigned.
- 3,5-Cyclic Guanosine Monophosphate [cytoplasm] -> 3,5-Cyclic Guanosine Monophosphate [Golgi]. HMR 8084, no gene assigned.
- 3,5-Cyclic Guanosine Monophosphate [Golgi] -> 3,5-Cyclic Guanosine Monophosphate [cytoplasm]. HMR 8084 (reversible), no gene assigned.
- 3,5-Cyclic Adenosine Monophosphate [cytoplasm] -> 3,5-Cyclic Adenosine Monophosphate [Golgi]. HMR 8086, no gene assigned.
- 3,5-Cyclic Adenosine Monophosphate [Golgi] -> 3,5-Cyclic Adenosine Monophosphate [cytoplasm]. HMR 8086 (reversible), no gene assigned.
- ((N-Acetyl-D-Glucosaminyl)5-(Alpha-D-Mannosyl)2-Beta-D-Mannosyl-Diacetylchitobiosyl)-L-Asparagine (Protein) [Golgi] -> ((N-Acetyl-D-Glucosaminyl)5-(Alpha-D-Mannosyl)2-Beta-D-Mannosyl-Diacetylchitobiosyl)-L-Asparagine (Protein) [cytoplasm]. HMR 9667, no gene assigned.
- ((N-Acetyl-D-Glucosaminyl)5-(Alpha-D-Mannosyl)2-Beta-D-Mannosyl-Diacetylchitobiosyl)-L-Asparagine (Protein) [cytoplasm] -> ((N-Acetyl-D-Glucosaminyl)5-(Alpha-D-Mannosyl)2-Beta-D-Mannosyl-Diacetylchitobiosyl)-L-Asparagine (Protein) [Golgi]. HMR 9667 (reversible), no gene assigned.
- Core 5 [Golgi] -> Core 5 [cytoplasm]. HMR 9669, no gene assigned.
- Core 5 [cytoplasm] -> Core 5 [Golgi]. HMR 9669 (reversible), no gene assigned.
- Core 7 [Golgi] -> Core 7 [cytoplasm]. HMR 9670, no gene assigned.
- Core 7 [cytoplasm] -> Core 7 [Golgi]. HMR 9670 (reversible), no gene assigned.
- Core 8 [Golgi] -> Core 8 [cytoplasm]. HMR 9671, no gene assigned.
- Core 8 [cytoplasm] -> Core 8 [Golgi]. HMR 9671 (reversible), no gene assigned.
- Proton [Golgi] + Potassium [cytoplasm] + 2.40352 prot_Q8BLV3 [cytoplasm] -> Proton [cytoplasm] + Potassium [Golgi]. Potassium transport  via proton antiport, encoded by Slc9a7.
- Proton [cytoplasm] + Potassium [Golgi] + 2.40352 prot_Q8BLV3 [cytoplasm] -> Proton [Golgi] + Potassium [cytoplasm]. Potassium transport  via proton antiport (reversible), encoded by Slc9a7.
- Proton [Golgi] + Potassium [cytoplasm] + 1.83172 prot_A2A464 [cytoplasm] -> Proton [cytoplasm] + Potassium [Golgi]. Potassium transport  via proton antiport, encoded by Slc9a8.
- Proton [cytoplasm] + Potassium [Golgi] + 1.83172 prot_A2A464 [cytoplasm] -> Proton [Golgi] + Potassium [cytoplasm]. Potassium transport  via proton antiport (reversible), encoded by Slc9a8.
- 9-O-Acetylated Gd3 [cytoplasm] -> 9-O-Acetylated Gd3 [Golgi]. Oagd3 hs intracellular transport, no gene assigned.
- 9-O-Acetylated Gd3 [Golgi] -> 9-O-Acetylated Gd3 [cytoplasm]. Oagd3 hs intracellular transport (reversible), no gene assigned.
- 9-O-Acetylated Gt3 [cytoplasm] -> 9-O-Acetylated Gt3 [Golgi]. Oagt3 hs intracellular transport, no gene assigned.
- 9-O-Acetylated Gt3 [Golgi] -> 9-O-Acetylated Gt3 [cytoplasm]. Oagt3 hs intracellular transport (reversible), no gene assigned.
- 3'-Phosphoadenylyl Sulfate [cytoplasm] + 12.0277 prot_Q3TJQ2 [cytoplasm] -> 3'-Phosphoadenylyl Sulfate [Golgi]. 3'-Phosphoadenylyl sufate Golgi transport, encoded by Slc35b2.
- 3'-Phosphoadenylyl Sulfate [Golgi] + 12.0277 prot_Q3TJQ2 [cytoplasm] -> 3'-Phosphoadenylyl Sulfate [cytoplasm]. 3'-Phosphoadenylyl sufate Golgi transport (reversible), encoded by Slc35b2.
- Phosphatidate [cytoplasm] -> Phosphatidate [Golgi]. Phosphatidate scramblase, no gene assigned.
- Phosphatidate [Golgi] -> Phosphatidate [cytoplasm]. Phosphatidate scramblase (reversible), no gene assigned.
- 0.0001 Phosphatidylcholine [cytoplasm] -> 0.0001 Phosphatidylcholine [Golgi]. Phosphatidylcholine scramblase, no gene assigned.
- 0.0001 Phosphatidylcholine [Golgi] -> 0.0001 Phosphatidylcholine [cytoplasm]. Phosphatidylcholine scramblase (reversible), no gene assigned.
- 0.0001 Total fatty acid [cytoplasm] -> 0.0001 Total fatty acid [Golgi]. Fatty Acid Intracellular Transport, no gene assigned.
- 0.0001 Total fatty acid [Golgi] -> 0.0001 Total fatty acid [cytoplasm]. Fatty Acid Intracellular Transport (reversible), no gene assigned.
- Sulfatide Galactocerebroside [cytoplasm] -> Sulfatide Galactocerebroside [Golgi]. Sgalside hs intracellular transport, no gene assigned.
- Sulfatide Galactocerebroside [Golgi] -> Sulfatide Galactocerebroside [cytoplasm]. Sgalside hs intracellular transport (reversible), no gene assigned.
- Sphinganine [cytoplasm] -> Sphinganine [Golgi]. Sphinganine Intracellular Transport, no gene assigned.
- Sphinganine [Golgi] -> Sphinganine [cytoplasm]. Sphinganine Intracellular Transport (reversible), no gene assigned.
- Sphingosine [cytoplasm] -> Sphingosine [Golgi]. Sphingosine Intracellular Transport, no gene assigned.
- Sphingosine [Golgi] -> Sphingosine [cytoplasm]. Sphingosine Intracellular Transport (reversible), no gene assigned.
- Sphingomyelin [cytoplasm] -> Sphingomyelin [Golgi]. Sphingomyelin intracellular transport, no gene assigned.
- Sphingomyelin [Golgi] -> Sphingomyelin [cytoplasm]. Sphingomyelin intracellular transport (reversible), no gene assigned.
- Protein-Linked Serine Or Threonine Residue (O-Glycosylation Site) [Golgi] -> Protein-Linked Serine Or Threonine Residue (O-Glycosylation Site) [lysosome]. Ser FSLASH Thrtg, no gene assigned.
- Protein-Linked Serine Or Threonine Residue (O-Glycosylation Site) [lysosome] -> Protein-Linked Serine Or Threonine Residue (O-Glycosylation Site) [Golgi]. Ser FSLASH Thrtg (reversible), no gene assigned.
- 19.8471 prot_A0A140LHN4 [cytoplasm] + Uridine-5'-Diphosphate-D-Galactose [cytoplasm] + Uridine-5'-Monophosphate [Golgi] -> Uridine-5'-Diphosphate-D-Galactose [Golgi] + Uridine-5'-Monophosphate [cytoplasm]. UDP-Gal Golgi transport via CMP antiport, encoded by Slc35a2.
- 19.8471 prot_A0A140LHN4 [cytoplasm] + Uridine-5'-Diphosphate-D-Galactose [Golgi] + Uridine-5'-Monophosphate [cytoplasm] -> Uridine-5'-Diphosphate-D-Galactose [cytoplasm] + Uridine-5'-Monophosphate [Golgi]. UDP-Gal Golgi transport via CMP antiport (reversible), encoded by Slc35a2.
- Uridine-5'-Diphosphate-Glucuronate [cytoplasm] + Uridine-5'-Monophosphate [Golgi] -> Uridine-5'-Diphosphate-Glucuronate [Golgi] + Uridine-5'-Monophosphate [cytoplasm]. UDPGlcA Golgi transport via UMP antiport (reversible), no gene assigned.
- Uridine-5'-Diphosphate-Glucuronate [Golgi] + Uridine-5'-Monophosphate [cytoplasm] -> Uridine-5'-Diphosphate-Glucuronate [cytoplasm] + Uridine-5'-Monophosphate [Golgi]. UDPGlcA Golgi transport via UMP antiport, no gene assigned.
- 2.57236 prot_Q8CIA5 [cytoplasm] + Uridine-5'-Diphosphate-Alpha-D-Xylose [cytoplasm] + Uridine-5'-Monophosphate [Golgi] -> Uridine-5'-Diphosphate-Alpha-D-Xylose [Golgi] + Uridine-5'-Monophosphate [cytoplasm]. UDP-Xyl Golgi transport via CMP antiport, encoded by Slc35b4.
- 2.57236 prot_Q8CIA5 [cytoplasm] + Uridine-5'-Diphosphate-Alpha-D-Xylose [Golgi] + Uridine-5'-Monophosphate [cytoplasm] -> Uridine-5'-Diphosphate-Alpha-D-Xylose [cytoplasm] + Uridine-5'-Monophosphate [Golgi]. UDP-Xyl Golgi transport via CMP antiport (reversible), encoded by Slc35b4.
- 19.8471 prot_A0A140LHN4 [cytoplasm] + Uridine-5'-Diphosphate-N-Acetyl-D-Galactosamine [cytoplasm] + Uridine-5'-Monophosphate [Golgi] -> Uridine-5'-Diphosphate-N-Acetyl-D-Galactosamine [Golgi] + Uridine-5'-Monophosphate [cytoplasm]. UDP-GalNAc Golgi transport via CMP antiport, encoded by Slc35a2.
- 19.8471 prot_A0A140LHN4 [cytoplasm] + Uridine-5'-Diphosphate-N-Acetyl-D-Galactosamine [Golgi] + Uridine-5'-Monophosphate [cytoplasm] -> Uridine-5'-Diphosphate-N-Acetyl-D-Galactosamine [cytoplasm] + Uridine-5'-Monophosphate [Golgi]. UDP-GalNAc Golgi transport via CMP antiport (reversible), encoded by Slc35a2.
- 154.352 prot_Q762D5 [cytoplasm] + Uridine-5'-Diphosphate-N-Acetyl-Alpha-D-Glucosamine [cytoplasm] + Uridine-5'-Monophosphate [Golgi] -> Uridine-5'-Diphosphate-N-Acetyl-Alpha-D-Glucosamine [Golgi] + Uridine-5'-Monophosphate [cytoplasm]. UDP-GlcNAc Golgi transport via CMP antiport, encoded by Slc35d2.
- 154.352 prot_Q762D5 [cytoplasm] + Uridine-5'-Diphosphate-N-Acetyl-Alpha-D-Glucosamine [Golgi] + Uridine-5'-Monophosphate [cytoplasm] -> Uridine-5'-Diphosphate-N-Acetyl-Alpha-D-Glucosamine [cytoplasm] + Uridine-5'-Monophosphate [Golgi]. UDP-GlcNAc Golgi transport via CMP antiport (reversible), encoded by Slc35d2.

Genes: Cert1, Abca1, Slc35a1, Slc35c1, Slc2a1, Hdlbp, Npc1, Slc9a7, Slc9a8, Slc35b2, Slc35a2, Slc35b4, Slc35d2